AGORA2 Bacteroides vulgatus ATCC 8482: Methionine and cysteine metabolism
Organism: Bacteroides vulgatus ATCC 8482
13 reactions and 16 genes.

1. S-adenosylhomocysteine nucleosidase reversible, EC 3.2.2.9
   S-Adenosyl-L-homocysteine + Water ⇌ Adenine + S-Ribosyl-L-homocysteine  (cytosol)
   Genes: 435590.12.peg.943 and 435590.12.peg.943

2. S-ribosylhomocysteine cleavage enzyme, EC 4.4.1.21
   S-Ribosyl-L-homocysteine → 4,5-dihydroxy-2,3-pentanedione + L-homocysteine  (cytosol)
   Genes: 435590.12.peg.944

3. O-Acetyl-L-homoserine acetate-lyase, EC 2.5.1.49
   O-Acetyl-L-homoserine + Reduced thioredoxin + thiosulfate(2-) ⇌ Acetate + proton + L-homocysteine + Sulfite + Oxidized thioredoxin  (cytosol)
   Genes: 435590.12.peg.2884 or 435590.12.peg.823

4. cysteine synthase (Thiosulfate), EC 2.5.1.47
   O-Acetyl-L-serine + Reduced thioredoxin + thiosulfate(2-) ⇌ Acetate + L-cysteine + proton + Sulfite + Oxidized thioredoxin  (cytosol)
   Genes: 435590.12.peg.433

5. L-methionine-S-oxide reductase, reversible, EC 1.8.4.13, 1.8.4.14
   L-Methionine Sulfoxide + Reduced thioredoxin ⇌ Water + L-methionine + Oxidized thioredoxin  (cytosol)
   Genes: 435590.12.peg.2146

6. Methionine Adenosyltransferase, EC 2.5.1.6
   ATP + Water + L-methionine → S-Adenosyl-L-methionine + hydrogenphosphate + Diphosphate  (cytosol)
   Genes: 435590.12.peg.1270

7. Cystathionine Beta-Synthase, EC 4.2.1.22
   L-homocysteine + L-serine → L-cystathionine + Water  (cytosol)
   Genes: 435590.9.416_5.peg

8. Methionine Synthase, EC 2.1.1.13
   5-Methyltetrahydrofolate + L-homocysteine → proton + L-methionine + 5,6,7,8-Tetrahydrofolate  (cytosol)
   Genes: 435590.9.2329.peg or 435590.9.2609.peg

9. homoserine O-trans-acetylase, EC 2.3.1.31
   Acetyl-CoA + L-homoserine ⇌ O-Acetyl-L-homoserine + Coenzyme A  (cytosol)
   Genes: 435590.9.2112.peg

10. Serine acetyltransferase (EC 2.3.1.30)
   Acetyl-CoA + L-serine → O-Acetyl-L-serine + Coenzyme A  (cytosol)
   Genes: 435590.9.1131_1.peg or 435590.9.1563_4.peg or 435590.9.1613_4.peg or 435590.9.714_4.peg

11. cysteine synthase, EC 2.5.1.47
   O-Acetyl-L-serine + Hydrogen sulfide → Acetate + L-cysteine + proton  (cytosol)
   Genes: 435590.9.416_5.peg

12. O-succinylhomoserine lyase (H2S), irreversible, EC 4.2.99.9
   Hydrogen sulfide + O-Succinyl-L-homoserine → proton + L-homocysteine + Succinate  (cytosol)
   Genes: 435590.12.peg.823 or 435590.12.peg.2884

13. L-Serine Ammonia-Lyase Ec:4.3.1.17
   L-serine → Ammonium + Pyruvate  (cytosol)
   Genes: 435590.12.peg.2602